Methanothermobacter_A_sp_ (MetabioinfomicsLab/Sanguineti_2025_code): map01120
Organism: an organism or community that the file does not name
113 reactions and 50 genes.

reaction | equation | compartment | EC | gene rule | PMID
5-aminolevulinate hydro-lyase (adding 5-aminolevulinate and cyclizing; porphobilinogen-forming) | 2 5-Aminolevulinate => H+ + 2 H2O + Porphobilinogen | cytosol | 4.2.1.24 | mca_mca_bin_63425_contig_160992_1362_2237 | -
Urea amidohydrolase | 2 H+ + H2O + Urea => CO2 + 2 NH3 | cytosol | 3.5.1.5 | mca_mca_bin_63425_contig_78620_3254_2058 | -
Pyruvaldehyde:NAD+ oxidoreductase | H2O + NAD + 2-Oxopropanal => Pyruvate + 2 H+ + NADH | cytosol | 1.2.1.22 | mca_mca_bin_63425_contig_75396_1853_3250 | -
pyruvate:thiamin diphosphate acetaldehydetransferase (decarboxylating) | Pyruvate + H+ + TPP => CO2 + 2-Hydroxyethyl-ThPP | cytosol | 2.2.1.6, 4.1.3.18 | mca_mca_bin_63425_contig_133388_1991_420 or mca_mca_bin_63425_contig_167499_1634_54 | -
ATP:pyruvate,water phosphotransferase | Pyruvate + H2O + ATP => 3 H+ + Phosphate + AMP + Phosphoenolpyruvate | cytosol | 2.7.9.2 | mca_mca_bin_63425_contig_85769_7886_10096 | -
phosphate:oxaloacetate carboxy-lyase (adding phosphate;phosphoenolpyruvate-forming) | CO2 + H2O + Phosphoenolpyruvate => H+ + Phosphate + Oxaloacetate | cytosol | 4.1.1.31 | mca_mca_bin_63425_contig_11079_5394_6836 | -
oxaloacetate carboxy-lyase (pyruvate-forming) | H+ + Oxaloacetate => CO2 + Pyruvate | cytosol | 4.1.1.3, 7.2.4.2, 4.1.1.112 | mca_mca_bin_63425_contig_92596_1_1467 | -
ATP:pyruvate,phosphate phosphotransferase | Pyruvate + ATP + Phosphate => 2 H+ + PPi + AMP + Phosphoenolpyruvate | cytosol | 2.7.9.1 | mca_mca_bin_63425_contig_85769_7886_10096 | -
2-phospho-D-glycerate hydro-lyase (phosphoenolpyruvate-forming) | 2-Phospho-D-glycerate <=> H2O + Phosphoenolpyruvate | cytosol | 4.2.1.11 | mca_mca_bin_63425_contig_30677_1913_696 | -
Pyruvate:carbon-dioxide ligase (ADP-forming) | Pyruvate + ATP + H2CO3 => H+ + ADP + Phosphate + Oxaloacetate | cytosol | 6.4.1.1 | mca_mca_bin_63425_contig_136172_4913_3591 and mca_mca_bin_63425_contig_92596_1_1467 | -
(S)-malate:NAD+ oxidoreductase | NAD + L-Malate <=> H+ + NADH + Oxaloacetate | cytosol | 1.1.1.37 | mca_mca_bin_63425_contig_68155_1123_2058 | -
L-Aspartate:2-oxoglutarate aminotransferase | 2-Oxoglutarate + L-Aspartate <=> Oxaloacetate + L-Glutamate | cytosol | 2.6.1.1 | mca_mca_bin_63425_contig_180027_48_1082 | -
L-Glutamate:ammonia ligase (ADP-forming) | ATP + NH3 + L-Glutamate => H+ + ADP + Phosphate + L-Glutamine | cytosol | 6.3.1.2 | mca_mca_bin_63425_contig_164218_1091_2416 | -
L-Phenylalanine:2-oxoglutarate aminotransferase | 2-Oxoglutarate + L-Phenylalanine <=> L-Glutamate + Phenylpyruvate | cytosol | 2.6.1.1 | mca_mca_bin_63425_contig_11474_1425_334 or mca_mca_bin_63425_contig_180027_48_1082 | -
L-Tyrosine:2-oxoglutarate aminotransferase | 2-Oxoglutarate + L-Tyrosine <=> L-Glutamate + p-hydroxyphenylpyruvate | cytosol | 2.6.1.1 | mca_mca_bin_63425_contig_11474_1425_334 or mca_mca_bin_63425_contig_180027_48_1082 | -
L-Cysteine:2-oxoglutarate aminotransferase | 2-Oxoglutarate + L-Cysteine <=> L-Glutamate + Mercaptopyruvate | cytosol | 2.6.1.1 | mca_mca_bin_63425_contig_180027_48_1082 | -
L-Cysteate:2-oxoglutarate aminotransferase | 2-Oxoglutarate + L-Cysteate <=> L-Glutamate + 3-Sulfopyruvate | cytosol | 2.6.1.1 | mca_mca_bin_63425_contig_180027_48_1082 | -
3-Sulfino-L-alanine:2-oxoglutarate aminotransferase | 2-Oxoglutarate + 3-Sulfinoalanine <=> L-Glutamate + 3-Sulfinopyruvate | cytosol | 2.6.1.1 | mca_mca_bin_63425_contig_180027_48_1082 | -
3-Phosphoserine:2-oxoglutarate aminotransferase | 2-Oxoglutarate + phosphoserine <=> L-Glutamate + 3-Phosphonooxypyruvate | cytosol | 2.6.1.52 | mca_mca_bin_63425_contig_181149_1188_82 | -
N-Succinyl-L-2,6-diaminoheptanedioate:2-oxoglutarate amino-transferase | 2-Oxoglutarate + N-Succinyl-L-2,6-diaminopimelate <=> L-Glutamate + N-Succinyl-L-2-amino-6-oxopimelate | cytosol | 2.6.1.17 | mca_mca_bin_63425_contig_125813_1361_2371 | -
O-Phospho-4-hydroxy-L-threonine:2-oxoglutarate aminotransferase | 2-Oxoglutarate + 4-(Phosphonooxy)-threonine <=> L-Glutamate + 2-Oxo-3-hydroxy-4-phosphobutanoate | cytosol | 2.6.1.52 | mca_mca_bin_63425_contig_181149_1188_82 | -
L-erythro-4-Hydroxyglutamate:2-oxoglutarate aminotransferase | 2-Oxoglutarate + (2S,4R)-2-amino-4-hydroxypentanedioate <=> L-Glutamate + (2R)-2-hydroxy-4-oxopentanedioate | cytosol | 2.6.1.1 | mca_mca_bin_63425_contig_180027_48_1082 | -
D-4-Hydroxy-2-oxoglutarate glyoxylate-lyase | (2R)-2-hydroxy-4-oxopentanedioate <=> Pyruvate + Glyoxalate | cytosol | 4.1.1.3, 7.2.4.2, 4.1.1.112 | mca_mca_bin_63425_contig_92596_1_1467 | -
L-Aspartate-4-semialdehyde hydro-lyase (adding pyruvate and cyclizing) | Pyruvate + L-Aspartate4-semialdehyde => H+ + H2O + (2S,4S)-4-Hydroxy-2,3,4,5-tetrahydrodipicolinate | cytosol | 4.2.1.52, 4.3.3.7 | mca_mca_bin_63425_contig_160327_560_1816 | -
pyruvate ferredoxin oxidoreductase | CO2 + H+ + Acetyl-CoA + 2 Reducedferredoxin <=> Pyruvate + CoA + 2 Oxidizedferredoxin | cytosol | 1.2.7.1, 1.2.7.2 | mca_mca_bin_63425_contig_76848_2498_3601 | -
PDH2 | Pyruvate + 2 H+ + CoA + FMN => CO2 + Acetyl-CoA + FMNH2 | cytosol | 1.2.7.1, 1.2.7.2 | mca_mca_bin_63425_contig_76848_2498_3601 | -
acetaldehyde:NAD+ oxidoreductase (CoA-acetylating) | NAD + CoA + Acetaldehyde <=> H+ + NADH + Acetyl-CoA | cytosol | 1.2.1.10 | mca_mca_bin_63425_contig_75396_1886_3250 | -
Acetate:CoA ligase (ADP-forming) | ATP + CoA + Acetate <=> ADP + Phosphate + Acetyl-CoA | cytosol | 6.2.1.13 | mca_mca_bin_63425_contig_128959_365_2260 | -
acetyl-CoA:2-oxoglutarate C-acetyltransferase (thioester-hydrolysing, carboxymethyl forming) | H+ + CoA + Homocitrate <=> H2O + Acetyl-CoA + 2-Oxoglutarate | cytosol | 2.3.3.14, 4.1.3.21 | - | -
2,5-dioxopentanoate:NADP+ 5-oxidoreductase | H2O + NADP + 2,5-Dioxopentanoate <=> 2 H+ + NADPH + 2-Oxoglutarate | cytosol | 1.2.1.26 | mca_mca_bin_63425_contig_75396_1886_3250 | -
2-oxoglutarate synthase | CO2 + H+ + Succinyl-CoA + 2 Reducedferredoxin <=> CoA + 2-Oxoglutarate + 2 Oxidizedferredoxin | cytosol | 1.2.7.3, 1.2.7.9 | mca_mca_bin_63425_contig_76848_2498_3601 and mca_mca_bin_63425_contig_98173_2_649 | -
2-oxobutanoate:ferredoxin 2-oxidoreductase (CoA-propionylating) | CoA + 2-Oxobutyrate + 2 Oxidizedferredoxin => CO2 + H+ + Propionyl-CoA + 2 Reducedferredoxin | cytosol | 1.2.7.1, 1.2.7.2 | mca_mca_bin_63425_contig_76848_2498_3601 | -
Propanoate:CoA ligase (ADP-forming) | ATP + CoA + Propionate <=> ADP + Phosphate + Propionyl-CoA | cytosol | 6.2.1.13 | mca_mca_bin_63425_contig_128959_365_2260 | -
Propanoyl-CoA:carbon-dioxide ligase (ADP-forming) | ATP + H2CO3 + Propionyl-CoA => H+ + ADP + Phosphate + D-methylmalonyl-CoA | cytosol | 6.4.1.3 | mca_mca_bin_63425_contig_136172_4919_3579 | -
Formylmethanofuran:(acceptor) oxidoreductase | CO2 + H+ + Methanofuran + 2 Reducedferredoxin => H2O + Formylmethanofuran + 2 Oxidizedferredoxin | cytosol | 1.2.7.12 | mca_mca_bin_63425_contig_146307_1305_1 and mca_mca_bin_63425_contig_28993_6950_5994 | -
Formylmethanofuran:5,6,7,8-tetrahydromethanopterin 5-formyltransferase | H+ + Formylmethanofuran + H4MPT <=> Methanofuran + 5-Formyl-H4MPT | cytosol | 2.3.1.101 | mca_mca_bin_63425_contig_118827_1212_2102 | -
Acetamide amidohydrolase | H2O + Acetamide => NH3 + Acetate | cytosol | 3.5.1.4 | mca_mca_bin_63425_contig_158129_1171_365 | -
Acetate:CoA ligase (AMP-forming) | ATP + CoA + Acetate => H+ + PPi + AMP + Acetyl-CoA | cytosol | 6.2.1.1 | mca_mca_bin_63425_contig_128959_365_2260 or mca_mca_bin_63425_contig_86160_1306_2970 | -
ATP:acetate adenylyltransferase | ATP + Acetate => PPi + Acetyl adenylate | cytosol | 6.2.1.1 | mca_mca_bin_63425_contig_128959_365_2260 or mca_mca_bin_63425_contig_86160_1306_2970 | -
acetyl adenylate:CoA acetyltransferase | CoA + Acetyl adenylate => H+ + AMP + Acetyl-CoA | cytosol | 6.2.1.1 | mca_mca_bin_63425_contig_128959_365_2260 or mca_mca_bin_63425_contig_86160_1306_2970 | -
meso-2,6-diaminoheptanedioate carboxy-lyase (L-lysine-forming) | H+ + meso-2,6-Diaminopimelate => CO2 + L-Lysine | cytosol | 4.1.1.20 | mca_mca_bin_63425_contig_160327_560_1816 | -
Isocitrate:NAD+ oxidoreductase (decarboxylating) | NAD + Isocitrate => CO2 + NADH + 2-Oxoglutarate | cytosol | 1.1.1.286, 1.1.1.41 | mca_mca_bin_63425_contig_68155_1129_2061 | -
Acetaldehyde:NADP+ oxidoreductase | H2O + Acetaldehyde + NADP => 2 H+ + Acetate + NADPH | cytosol | 1.2.1.4 | mca_mca_bin_63425_contig_75396_1886_3250 | -
3-aminopropanal:NAD+ oxidoreductase | 2 H+ + NADH + beta-Alanine <=> H2O + NAD + 3-Aminopropanal | cytosol | 1.2.1.19, 1.5.1.35 | mca_mca_bin_63425_contig_75396_1886_3250 | -
alpha-D-Glucose 1-phosphate 1,6-phosphomutase | Glucose-1-phosphate <=> D-glucose-6-phosphate | cytosol | 5.4.2.2, 2.7.5.1 | mca_mca_bin_63425_contig_115811_32_1363 | -
D-Ribose 1,5-phosphomutase | Ribose 1-phosphate <=> ribose-5-phosphate | cytosol | 5.4.2.2, 2.7.5.1 | mca_mca_bin_63425_contig_115811_32_1363 | -
D-ribose-5-phosphate aldose-ketose-isomerase | ribose-5-phosphate <=> D-Ribulose5-phosphate | cytosol | 5.3.1.6 | mca_mca_bin_63425_contig_42486_853_209 | -
D-ribose-5-phosphate aldose-ketose-isomerase | alpha-D-Ribose 5-phosphate <=> D-Ribulose5-phosphate | cytosol | 5.3.1.6 | mca_mca_bin_63425_contig_42486_853_209 | -
butanal:NAD+ oxidoreductase (CoA-acylating) | NAD + CoA + Butanal <=> H+ + NADH + Butyryl-CoA | cytosol | 1.2.1.10 | mca_mca_bin_63425_contig_75396_1886_3250 | -
butanoyl-CoA:carbon-dioxide ligase (ADP-forming) | 4 H+ + ATP + H2CO3 + Butyryl-CoA => ADP + Phosphate + Ethylmalonyl-CoA | cytosol | 6.4.1.3 | mca_mca_bin_63425_contig_136172_4919_3579 | -
4-hydroxybenzaldehyde:NAD+ oxidoreductase | H2O + NAD + p-Hydroxybenzaldehyde <=> 2 H+ + NADH + 4-Hydroxybenzoate | cytosol | 1.2.1.64 | mca_mca_bin_63425_contig_75396_1886_3250 | -
glycolaldehyde:NAD+ oxidoreductase | H2O + NAD + Glycolaldehyde <=> 2 H+ + NADH + Glycolate | cytosol | 1.2.1.21 | mca_mca_bin_63425_contig_75396_1853_3250 | -
Glycolate:NAD+ oxidoreductase | NAD + Glycolate => H+ + Glyoxalate + NADH | cytosol | 1.1.1.29 | mca_mca_bin_63425_contig_126524_1012_122 | -
D-Glycerate:NAD+ 2-oxidoreductase | NAD + Glycerate <=> H+ + NADH + Hydroxypyruvate | cytosol | 1.1.1.29 | mca_mca_bin_63425_contig_126524_1012_122 | -
D-Glycerate:NADP+ 2-oxidoreductase | NADP + Glycerate <=> H+ + NADPH + Hydroxypyruvate | cytosol | 1.1.1.81 | mca_mca_bin_63425_contig_126524_1012_122 | -
(S)-lactaldehyde:NAD+ oxidoreductase | H2O + NAD + L-Lactaldehyde => 2 H+ + NADH + L-Lactate | cytosol | 1.2.1.22 | mca_mca_bin_63425_contig_75396_1853_3250 | -
O-phospho-L-homoserine phosphate-lyase (adding water;L-threonine-forming) | H2O + O-Phospho-L-homoserine <=> Phosphate + L-Threonine | cytosol | 4.2.3.1 | mca_mca_bin_63425_contig_171203_2258_3289 | -
2-Phospho-D-glycerate 2,3-phosphomutase | 2-Phospho-D-glycerate <=> 3-Phosphoglycerate | cytosol | 5.4.2.1, 2.7.5.3 | mca_mca_bin_63425_contig_153007_8527_7352 | -
ATP:3-phospho-D-glycerate 1-phosphotransferase | ATP + 3-Phosphoglycerate <=> ADP + 1,3-Bisphospho-D-glycerate | cytosol | 2.7.2.3 | mca_mca_bin_63425_contig_50764_2112_913 | -
D-Glyceraldehyde-3-phosphate:NADP+ oxidoreductase(phosphorylating) | H+ + NADPH + 1,3-Bisphospho-D-glycerate => Phosphate + NADP + Glyceraldehyde3-phosphate | cytosol | 1.2.1.13 | mca_mca_bin_63425_contig_75396_1853_3250 | -
D-glyceraldehyde 3-phosphate:NADP+ oxidoreductase | H2O + NADP + Glyceraldehyde3-phosphate => 2 H+ + NADPH + 3-Phosphoglycerate | cytosol | 1.2.1.9 | mca_mca_bin_63425_contig_75396_1886_3250 | -
D-gluconate hydro-lyase (2-dehydro-3-deoxy-D-gluconate-forming) | GLCN => H2O + 2-keto-3-deoxygluconate | cytosol | 4.2.1.140, 4.2.1.39 | mca_mca_bin_63425_contig_142037_5189_3591 | -
(1R,2S)-1-hydroxybutane-1,2,4-tricarboxylate:NAD+ oxidoreductase (decarboxylating) | NAD + Homoisocitrate => CO2 + NADH + 2-Oxoadipate | cytosol | 1.1.1.87, 1.1.1.155 | mca_mca_bin_63425_contig_68155_1123_2058 | -
6-Phospho-D-gluconate hydro-lyase(2-dehydro-3-deoxy-6-phospho-D-gluconate-forming) | 6-Phospho-D-gluconate => H2O + 2-Keto-3-deoxy-6-phosphogluconate | cytosol | 4.2.1.12 | mca_mca_bin_63425_contig_142037_5189_3591 | -
(S)-4-Amino-5-oxopentanoate 4,5-aminomutase | 5-Aminolevulinate <=> L-Glutamate1-semialdehyde | cytosol | 5.4.3.8 | mca_mca_bin_63425_contig_48151_3661_4899 | -
L-Aspartate-4-semialdehyde:NADP+ oxidoreductase (phosphorylating) | Phosphate + NADP + L-Aspartate4-semialdehyde <=> H+ + NADPH + 4-Phospho-L-aspartate | cytosol | 1.2.1.11 | mca_mca_bin_63425_contig_75396_1853_3250 | -
Itaconate:CoA ligase (ADP-forming) | H+ + ATP + CoA + Itaconate <=> ADP + Phosphate + Itaconyl-CoA | cytosol | 6.2.1.5 | mca_mca_bin_63425_contig_159819_3066_2215 and mca_mca_bin_63425_contig_98173_1221_2030 | -
Phenylacetaldehyde:NAD+ oxidoreductase | H2O + NAD + alpha-Tolualdehyde <=> H+ + NADH + PACT | cytosol | 1.2.1.39 | mca_mca_bin_63425_contig_75396_1886_3250 | -
Phenylacetate:CoA ligase | ATP + CoA + PACT => 2 H+ + PPi + AMP + Phenylacetyl-CoA | cytosol | 6.2.1.30, 6.2.1.21 | mca_mca_bin_63425_contig_159131_254_1549 or mca_mca_bin_63425_contig_83482_916_2565 | -
2-phenylacetamide amidohydrolase | H+ + H2O + 2-Phenylacetamide => NH3 + PACT | cytosol | 3.5.1.4 | mca_mca_bin_63425_contig_158129_1171_365 | -
4-aminobutanal:NAD+ 1-oxidoreductase | H2O + NAD + 4-Aminobutanal => 2 H+ + NADH + GABA | cytosol | 1.2.1.19, 1.5.1.35 | mca_mca_bin_63425_contig_75396_1886_3250 | -
D-Galactonate hydro-lyase | D-Galactonate => H2O + 2-Dehydro-3-deoxy-D-galactonate | cytosol | 4.2.1.6 | mca_mca_bin_63425_contig_142037_5150_3588 | -
Indole-3-acetamide amidohydrolase | H2O + Indole-3-acetamide => NH3 + Indoleacetate | cytosol | 3.5.1.4 | mca_mca_bin_63425_contig_158129_1171_365 | -
4-Guanidinobutanamide amidohydrolase | H2O + 4-Guanidinobutanamide => NH3 + 4-Guanidinobutanoate | cytosol | 3.5.1.4 | mca_mca_bin_63425_contig_158129_1171_365 | -
S-Adenosyl-L-methionine:uroporphyrin-III C-methyltransferase | 2 S-Adenosyl-L-methionine + UroporphyrinogenIII <=> H+ + 2 S-Adenosyl-homocysteine + Precorrin 2 | cytosol | 2.1.1.107 | mca_mca_bin_63425_contig_92283_465_1157 | -
S-adenosyl-L-methionine:uroporphyrinogen-III C-methyltransferase | S-Adenosyl-L-methionine + UroporphyrinogenIII <=> H+ + S-Adenosyl-homocysteine + Precorrin 1 | cytosol | 2.1.1.107 | mca_mca_bin_63425_contig_92283_465_1157 | -
S-adenosyl-L-methionine:precorrin-1 C-methyltransferase | S-Adenosyl-L-methionine + Precorrin 1 <=> S-Adenosyl-homocysteine + Precorrin 2 | cytosol | 2.1.1.107 | mca_mca_bin_63425_contig_92283_465_1157 | -
4-Trimethylammoniobutanal:NAD+ 1-oxidoreductase | H2O + NAD + 4-Trimethylammoniobutanal <=> 2 H+ + NADH + gamma-butyrobetaine | cytosol | 1.2.1.47 | mca_mca_bin_63425_contig_75396_1886_3250 | -
alpha-D-Hexose 1-phosphate 1,6-phosphomutase | alpha-D-Hexose 1-phosphate <=> alpha-D-Hexose 6-phosphate | cytosol | 5.4.2.2, 2.7.5.1 | mca_mca_bin_63425_contig_115811_32_1363 | -
3-Phospho-D-erythronate hydro-lyase | 3-Phospho-D-erythronate <=> H2O + Phosphoenol-4-deoxy-3-tetrulosonate | cytosol | 4.2.1.11 | mca_mca_bin_63425_contig_30677_1913_696 | -
5-carboxymethyl-2-hydroxymuconic-semialdehyde:NAD+ oxidoreductase | H2O + NAD + 5-Carboxymethyl-2-hydroxymuconic semialdehyde <=> 2 H+ + NADH + 5-Carboxymethyl-2-hydroxymuconate | cytosol | 1.2.1.60 | mca_mca_bin_63425_contig_75396_1853_3250 | -
2-(Methylthio)ethanesulfonate:N-(7-thioheptanoyl)-3-O-phosphothreonine S-(2-sulfoethyl)thiotransferase | Methyl CoM + HTP => H+ + Methane + CoM-S-S-CoB | cytosol | 2.8.4.1 | mca_mca_bin_63425_contig_77918_4554_3796 or mca_mca_bin_63425_contig_78620_1018_1773 | - Closed in the default model.
(1R,2S)-1-hydroxybutane-1,2,4-tricarboxylate:NAD+ oxidoreductase (decarboxylating) | NAD + Homoisocitrate <=> H+ + NADH + Oxaloglutarate | cytosol | 1.1.1.87, 1.1.1.155 | mca_mca_bin_63425_contig_68155_1123_2058 | -
(1R,2S)-1-hydroxybutane-1,2,4-tricarboxylate:NAD+ oxidoreductase (decarboxylating) | H+ + Oxaloglutarate => CO2 + 2-Oxoadipate | cytosol | 1.1.1.87, 1.1.1.155 | mca_mca_bin_63425_contig_68155_1123_2058 | -
O-Phospho-4-hydroxy-L-threonine phospho-lyase (adding water) | H2O + 4-(Phosphonooxy)-threonine <=> Phosphate + 4-Hydroxy-L-threonine | cytosol | 4.2.3.1 | mca_mca_bin_63425_contig_171203_2258_3289 | -
6-Oxohexanoate:NADP oxidoreductase | H2O + NADP + 6-Oxohexanoate <=> 2 H+ + NADPH + Adipate | cytosol | 1.2.1.4 | mca_mca_bin_63425_contig_75396_1886_3250 | -
AMID5 | H2O + Acrylamide => NH3 + Acrylate | cytosol | 3.5.1.4 | mca_mca_bin_63425_contig_158129_1171_365 | -
Acylamide aminohydrolase | H2O + Benzamide => NH3 + Benzoate | cytosol | 3.5.1.4 | mca_mca_bin_63425_contig_158129_1171_365 | -
vanillin:NAD oxidoreductase | H2O + NAD + Vanillin => 2 H+ + NADH + Vanillate | cytosol | 1.2.1.67 | mca_mca_bin_63425_contig_75396_1892_3253 | -
Monocarboxylic acid amide amidohydrolase | H2O + Monocarboxylic acid amide => NH3 + Carboxylic acid | cytosol | 3.5.1.4 | mca_mca_bin_63425_contig_158129_1171_365 | -
L-glutamate-semialdehyde: NADP+ oxidoreductase(L-glutamyl-tRNA(Glu)-forming) | H+ + NADPH + L-Glutamyl-tRNA-Glu => NADP + L-Glutamate1-semialdehyde + tRNA-Glu | cytosol | 1.2.1.70 | mca_mca_bin_63425_contig_159425_2574_1429 | -
3-hydroxybenzaldehyde:NAD+ oxidoreductase | H2O + NAD + 3-Hydroxybenzaldehyde <=> 2 H+ + NADH + 3-Hydroxybenzoate | cytosol | 1.2.1.64 | mca_mca_bin_63425_contig_75396_1886_3250 | -
L-galactose:NAD+ 1-oxidoreductase | NAD + L-Galactose <=> H+ + NADH + L-Galactono-1,4-lactone | cytosol | 1.1.1.316 | mca_mca_bin_63425_contig_75396_1853_3250 | -
alpha-D-glucose 1,6-phosphomutase | Glucose-1-phosphate <=> beta-D-Glucose 6-phosphate | cytosol | 5.4.2.2, 2.7.5.1 | mca_mca_bin_63425_contig_115811_32_1363 | -
Vanillin: NAD oxidoreductase (34dhbald) | H2O + NAD + Protocatechualdehyde <=> H+ + NADH + Protocatechuate | cytosol | 1.2.1.67 | mca_mca_bin_63425_contig_75396_1892_3253 | -
D-Ribose 1,5-phosphomutase | Ribose 1-phosphate <=> alpha-D-Ribose 5-phosphate | cytosol | 5.4.2.2, 2.7.5.1 | mca_mca_bin_63425_contig_115811_32_1363 | -
6-Phospho-D-gluconate hydro-lyase(2-dehydro-3-deoxy-6-phospho-D-gluconate-forming) | 6-Phospho-D-gluconate => H2O + 2-Dehydro-3-deoxy-D-galactonate 6-phosphate | cytosol | 4.2.1.12 | mca_mca_bin_63425_contig_142037_5189_3591 | -
isocitrate dehydrogenase (NAD+) | NAD + D-threo-Isocitric acid => CO2 + NADH + 2-Oxoglutarate | cytosol | 1.1.1.286, 1.1.1.41 | mca_mca_bin_63425_contig_68155_1129_2061 | -
glutamine synthetase, putative | ATP + NH3 + Undecaprenyl-diphospho-N-acetylmuramoyl-(N-acetylglucosamine)-L-alanyl-D-glutamyl-L-lysyl-D-alanyl-D-alanine => H+ + ADP + Phosphate + Undecaprenyl-diphospho-N-acetylmuramoyl-(N-acetylglucosamine)-L-alanyl-D-glutaminyl-L-lysyl-D-alanyl-D-alanine | cytosol | 6.3.1.2 | mca_mca_bin_63425_contig_164218_1091_2416 | -
glutamine synthetase, putative | ATP + NH3 + Undecaprenyl-diphospho-N-acetylmuramoyl--N-acetylglucosamine-L-ala-D-glu-meso-2-6-diaminopimeloyl-D-ala-D-ala => H+ + ADP + Phosphate + Undecaprenyl-diphospho-N-acetylmuramoyl-(N-acetylglucosamine)-L-alanyl-D-glutaminyl-meso-2,6-diaminopimeloyl-D-alanyl-D-alanine | cytosol | 6.3.1.2 | mca_mca_bin_63425_contig_164218_1091_2416 | -
Nicotinamidase | H2O + Nicotinamide => NH3 + Niacin | cytosol | 3.5.1.4 | mca_mca_bin_63425_contig_158129_1171_365 | -
Succinate:CoA ligase (ADP-forming) | ATP + CoA + Succinate <=> ADP + Phosphate + Succinyl-CoA | cytosol | 6.2.1.5 | mca_mca_bin_63425_contig_159819_3066_2215 and mca_mca_bin_63425_contig_98173_1221_2030 | -
5,10-Methylenetetrahydrofolate:glycine hydroxymethyltransferase | H2O + Glycine + 5-10-Methylenetetrahydrofolate <=> L-Serine + Tetrahydrofolate | cytosol | 2.1.2.1 | mca_mca_bin_63425_contig_85926_1949_810 | -
5,10-methylenetetrahydromethanopterin:glycine hydroxymethyltransferase | L-Serine + H4MPT => H2O + Glycine + 5,10-Methylenetetrahydromethanopterin | cytosol | 2.1.2.1 | mca_mca_bin_63425_contig_85926_1949_810 | - Closed in the default model.
glycine synthase | NAD + Glycine + Tetrahydrofolate => CO2 + NADH + NH3 + 5-10-Methylenetetrahydrofolate | cytosol | 2.1.2.10 | mca_mca_bin_63425_contig_85926_1991_780 | -
5,10-Methylenetetrahydromethanopterin:coenzyme-F420 oxidoreductase | H+ + Coenzyme F420 + 5,10-Methylenetetrahydromethanopterin <=> Reduced coenzyme F420 + 5,10-Methenyltetrahydromethanopterin | cytosol | 1.5.99.9, 1.5.98.1 | mca_mca_bin_63425_contig_5220_972_1793 | -
fumarate reductase | Fumarate + Menaquinol 8 => Succinate + Menaquinone 8 | cytosol | 1.3.5.1 | mca_mca_bin_63425_contig_74482_1459_8 | -
fumarate reductase complex (i.e. FRD, involved in anaerobic respiration, repressed in aerobic respiration) | Succinate + Ubiquinone-8 => Fumarate + Ubiquinol-8 | cytosol | 1.3.5.1 | mca_mca_bin_63425_contig_74482_1459_8 | -
fumarate reductase | Fumarate + 2-Demethylmenaquinol 8 => Succinate + 2-Demethylmenaquinone 8 | cytosol | 1.3.5.1 | mca_mca_bin_63425_contig_74482_1459_8 | -
Succinic dehydrogenase | Succinate + Ubiquinone-6 => Fumarate + Ubiquinol-6 | cytosol | 1.3.5.1 | mca_mca_bin_63425_contig_74482_1459_8 | -
fumarate reductase | Fumarate + Menaquinol6 => Succinate + Menaquinone6 | cytosol | 1.3.5.4 | mca_mca_bin_63425_contig_74482_1459_8 | -
succinate dehydrogenase (menaquinol 7:0 proton) | Fumarate [cytosol] + mql7 [extracellular space] <=> Succinate [cytosol] + Menaquinone 7 [extracellular space] | several | 1.3.5.1 | mca_mca_bin_63425_contig_74482_1459_8 | -
succinate dehydrogenase (methylmenaquinol 7: 0proton) | Fumarate [cytosol] + methymenaquinol 7 [extracellular space] => Succinate [cytosol] + methylmenaquinone 7 [extracellular space] | several | 1.3.5.1 | mca_mca_bin_63425_contig_74482_1459_8 | -